Path2Models BMID000000142476: Propanoate metabolism
Organism: Myxococcus stipitatus (strain DSM 14675 / JCM 12634 / Mx s8)
16 reactions and 28 genes.
The model assigns no subsystems; reactions are grouped by the KEGG pathway of their KEGG reaction, so a group may be only a fragment of its pathway. Arrows are two-way because the pipeline did not curate directions.

reaction | equation | compartment | EC | gene rule | PMID
Acetyl-CoA:acetyl-CoA C-acetyltransferase | CoA + acetoacetyl-CoA(4-) <-> 2 acetyl-CoA(4-) | intracellular | 2.3.1.16, 2.3.1.9 | MYSTI_04126 or MYSTI_04819 or MYSTI_04977 or MYSTI_06123 | -
3-Oxopropanoate:NAD+ oxidoreductase (decarboxylating, CoA-acetylating) | CoA + 3-oxopropanoate + NAD(+) <-> NADH(2-) + CO(2) + acetyl-CoA(4-) | intracellular | 1.2.1.-, 1.2.1.18, 1.2.1.27 | MYSTI_00096 | -
3-Oxopropanoate:NADP+ oxidoreductase (decarboxylating, CoA-acetylating) | CO(2) + acetyl-CoA(4-) + NADPH <-> CoA + 3-oxopropanoate + NADP(+) | intracellular | 1.2.1.-, 1.2.1.18 | MYSTI_00096 | -
beta-alanine:2-oxoglutarate aminotransferase | 3-oxopropanoate + L-glutamate <-> beta-alanine zwitterion + 2-oxoglutarate | intracellular | 2.6.1.19, 2.6.1.55 | MYSTI_01994 | -
L-Alanine:3-oxopropanoate aminotransferase | 3-oxopropanoate + L-alanine zwitterion <-> beta-alanine zwitterion + pyruvate | intracellular | 2.6.1.18 | MYSTI_01994 | -
3-oxopropanoate:NADP+ oxidoreductase (CoA-malonylating) | H(+) + malonyl-CoA(5-) + NADPH <-> CoA + 3-oxopropanoate + NADP(+) | intracellular | 1.2.1.-, 1.2.1.18, 1.2.1.75 | MYSTI_00096 | -
Acetyl-CoA:carbon-dioxide ligase (ADP-forming) | H(+) + malonyl-CoA(5-) + ADP + phosphate <-> acetyl-CoA(4-) + ATP + bicarbonate | intracellular | 6.4.1.2 | MYSTI_01159 or MYSTI_03110 or MYSTI_03887 or MYSTI_06184 or MYSTI_06185 or MYSTI_06353 or MYSTI_06354 | -
Propanoyl-CoA:carbon-dioxide ligase (ADP-forming) | H(+) + (S)-methylmalonyl-CoA(5-) + ADP + phosphate <-> ATP + bicarbonate + propionyl-CoA(4-) | intracellular | 6.4.1.3 | MYSTI_01161 | -
(S)-Methylmalonate semialdehyde:NAD+ oxidoreductase (CoA-propanoylating) | CoA + NAD(+) + (S)-methylmalonate semialdehyde <-> NADH(2-) + CO(2) + propionyl-CoA(4-) | intracellular | 1.2.1.27 | MYSTI_00096 | -
3-Oxopropanoate:NAD+ oxidoreductase (decarboxylating, CoA-acetylating) | H(+) + NADH(2-) + (R)-methylmalonyl-CoA(5-) <-> CoA + NAD(+) + (S)-methylmalonate semialdehyde | intracellular | 1.2.1.18 | MYSTI_00096 | -
Propionyladenylate:CoA propionyltransferase | H(+) + AMP + propionyl-CoA(4-) <-> CoA + propanoyl-AMP(1-) | intracellular | 6.2.1.1, 6.2.1.17 | MYSTI_00991 or MYSTI_02961 or MYSTI_06468 | -
ATP:propanoate adenylyltransferase | H(+) + ATP + propionate <-> diphosphate(3-) + propanoyl-AMP(1-) | intracellular | 2.8.3.1, 6.2.1.1, 6.2.1.17 | MYSTI_00991 or MYSTI_02961 or MYSTI_06468 | -
3-Hydroxypropionyl-CoA hydro-lyase | H2O + acryloyl-CoA(4-) <-> 3-hydroxypropanoyl-CoA(4-) | intracellular | 4.2.1.116, 4.2.1.17 | MYSTI_02330 or MYSTI_03104 or MYSTI_04827 or MYSTI_04978 or MYSTI_05936 or MYSTI_06445 | -
Succinate:CoA ligase (ADP-forming) | ADP + phosphate + succinyl-CoA(5-) <-> CoA + succinate(2-) + ATP | intracellular | 6.2.1.4, 6.2.1.5 | MYSTI_04431 or MYSTI_04432 | -
Succinate:CoA ligase (GDP-forming) | H(+) + CoA + succinate(2-) + GTP <-> GDP(2-) + phosphate + succinyl-CoA(5-) | intracellular | 6.2.1.4 | MYSTI_04431 or MYSTI_04432 | -
(R)-Methylmalonyl-CoA CoA-carbonylmutase | succinyl-CoA(5-) <-> (R)-methylmalonyl-CoA(5-) | intracellular | 5.4.99.2 | MYSTI_03848 or MYSTI_03850 or MYSTI_03851 | -

Genes: MYSTI_04431, MYSTI_04432, MYSTI_04126, MYSTI_04819, MYSTI_04977, MYSTI_06123, MYSTI_03848, MYSTI_03850, MYSTI_03851, MYSTI_01161, MYSTI_00096, MYSTI_02330, MYSTI_03104, MYSTI_04827, MYSTI_04978, MYSTI_05936, MYSTI_06445, MYSTI_01994, MYSTI_01159, MYSTI_03110, MYSTI_03887, MYSTI_06184, MYSTI_06185, MYSTI_06353, MYSTI_06354, MYSTI_00991, MYSTI_02961, MYSTI_06468